# Biosynthesis of amino acids - Camelus ferus (Wild Bactrian camel)
KEGG pathway cfr01230
Organism: Camelus ferus (Wild Bactrian camel) (Eukaryotes > Animals > Mammals > Artiodactyla)
The steps and any description are KEGG's general ones. This genome's genes are matched to them by orthology.
Class: Pathway map

Glycolysis, core module involving three-carbon compounds (module M00002, complete in this genome)
1) Glycerone phosphate <=> D-Glyceraldehyde 3-phosphate. D-Glyceraldehyde 3-phosphate <=> Glycerone phosphate (R01015, EC 5.3.1.1). Catalysed by triosephosphate isomerase (TIM): TPI1 (102511192).
2) D-Glyceraldehyde 3-phosphate <=> 3-Phospho-D-glyceroyl phosphate. D-Glyceraldehyde 3-phosphate + Orthophosphate + NAD+ <=> 3-Phospho-D-glyceroyl phosphate + NADH + H+ (R01061, EC 1.2.1.12). Catalysed by glyceraldehyde 3-phosphate dehydrogenase (phosphorylating): GAPDH (102508162), 102513822, 102518015, 102520633.
3) 3-Phospho-D-glyceroyl phosphate <=> 3-Phospho-D-glycerate. ATP + 3-Phospho-D-glycerate <=> ADP + 3-Phospho-D-glyceroyl phosphate (R01512, EC 2.7.2.3). Catalysed by phosphoglycerate kinase: PGK1 (102518336), PGK2 (102524046).
4) 3-Phospho-D-glycerate <=> 2-Phospho-D-glycerate. 2-Phospho-D-glycerate <=> 3-Phospho-D-glycerate (R01518, EC 5.4.2.11). Catalysed by 2,3-bisphosphoglycerate-dependent phosphoglycerate mutase: PGAM1 (102515348), PGAM2 (102517388).
5) 2-Phospho-D-glycerate <=> Phosphoenolpyruvate. 2-Phospho-D-glycerate <=> Phosphoenolpyruvate + H2O (R00658, EC 4.2.1.11). Catalysed by enolase 1/2/3: ENO3 (102511216), ENO2 (102512788), ENO1 (102515048); enolase 4: ENO4 (102514386).
6) Phosphoenolpyruvate => Pyruvate. ATP + Pyruvate <=> ADP + Phosphoenolpyruvate (R00200, EC 2.7.1.40). Catalysed by pyruvate kinase: PKM (102512285); pyruvate kinase isozymes R/L: PKLR (102522070).

Urea cycle (module M00029, complete in this genome)
1) Ammonia => Carbamoyl phosphate. 2 ATP + Ammonia + CO2 + H2O <=> 2 ADP + Orthophosphate + Carbamoyl phosphate (R00149, EC 6.3.4.16). Catalysed by carbamoyl-phosphate synthase (ammonia): CPS1 (102516394).
2) Carbamoyl phosphate + L-Ornithine => L-Citrulline. Carbamoyl phosphate + L-Ornithine <=> Orthophosphate + L-Citrulline (R01398, EC 2.1.3.3). Catalysed by ornithine carbamoyltransferase: OTC (102509302).
3) L-Citrulline + L-Aspartate => N-(L-Arginino)succinate. ATP + L-Citrulline + L-Aspartate <=> AMP + Diphosphate + N-(L-Arginino)succinate (R01954, EC 6.3.4.5). Catalysed by argininosuccinate synthase: ASS1 (102518270).
4) N-(L-Arginino)succinate => L-Arginine + Fumarate. N-(L-Arginino)succinate <=> Fumarate + L-Arginine (R01086, EC 4.3.2.1). Catalysed by argininosuccinate lyase: ASL (102505969).
5) L-Arginine => L-Ornithine + Urea. L-Arginine + H2O <=> L-Ornithine + Urea (R00551, EC 3.5.3.1). Catalysed by arginase: ARG1 (102520827), ARG2 (102521415).

Pentose phosphate pathway, non-oxidative phase, fructose-6P => ribose-5P (module M00007, complete in this genome)
1) D-Fructose 6-phosphate + D-Glyceraldehyde 3-phosphate <=> D-Erythrose 4-phosphate + D-Xylulose 5-phosphate (R01067, EC 2.2.1.1). Catalysed by transketolase: TKT (102510875), TKTL2 (102514380), TKTL1 (102524281).
2) D-Erythrose 4-phosphate + D-Fructose 6-phosphate <=> Sedoheptulose 7-phosphate + D-Glyceraldehyde 3-phosphate. Sedoheptulose 7-phosphate + D-Glyceraldehyde 3-phosphate <=> D-Erythrose 4-phosphate + D-Fructose 6-phosphate (R08575, EC 2.2.1.2). Catalysed by transaldolase: TALDO1 (102506728).
3) Sedoheptulose 7-phosphate + D-Glyceraldehyde 3-phosphate <=> D-Ribose 5-phosphate + D-Xylulose 5-phosphate (R01641, EC 2.2.1.1). Catalysed by transketolase: TKT, TKTL2, TKTL1.
4) D-Xylulose 5-phosphate <=> D-Ribulose 5-phosphate. D-Ribulose 5-phosphate <=> D-Xylulose 5-phosphate (R01529, EC 5.1.3.1). Catalysed by ribulose-phosphate 3-epimerase: RPE (102504251).
5) D-Ribulose 5-phosphate <=> D-Ribose 5-phosphate. D-Ribose 5-phosphate <=> D-Ribulose 5-phosphate (R01056, EC 5.3.1.6). Catalysed by ribose 5-phosphate isomerase A: RPIA (102512291).

Citrate cycle, first carbon oxidation, oxaloacetate => 2-oxoglutarate (module M00010, complete in this genome)
1) Oxaloacetate + Acetyl-CoA => Citrate. Citrate + CoA <=> Acetyl-CoA + H2O + Oxaloacetate (R00351, EC 2.3.3.1). Catalysed by citrate synthase: CS (102509891).
2) Citrate => Isocitrate. Citrate <=> cis-Aconitate + H2O (R01325, EC 4.2.1.3). Catalysed by aconitate hydratase: ACO1 (102504058), ACO2 (102522336). Then: Isocitrate <=> cis-Aconitate + H2O (R01900, EC 4.2.1.3). Catalysed by aconitate hydratase: ACO1, ACO2. Alternatively: Citrate <=> Isocitrate (R01324, EC 4.2.1.3). Catalysed by aconitate hydratase: ACO1, ACO2.
3) Isocitrate => 2-Oxoglutarate. Isocitrate + NADP+ <=> Oxalosuccinate + NADPH + H+ (R01899, EC 1.1.1.42). Catalysed by isocitrate dehydrogenase: IDH1 (102506545), IDH2 (102509802). Then: Oxalosuccinate <=> 2-Oxoglutarate + CO2 (R00268, EC 1.1.1.42). Catalysed by isocitrate dehydrogenase: IDH1, IDH2. Alternatively: Isocitrate + NADP+ <=> 2-Oxoglutarate + CO2 + NADPH + H+ (R00267, EC 1.1.1.42). Catalysed by isocitrate dehydrogenase: IDH1, IDH2. Alternatively: Isocitrate + NAD+ <=> 2-Oxoglutarate + CO2 + NADH + H+ (R00709, EC 1.1.1.41). Catalysed by isocitrate dehydrogenase (NAD+): IDH3A (102504528), IDH3B (102504939), IDH3G (102513449), 106731107.

Serine biosynthesis, glycerate-3P => serine (module M00020, complete in this genome)
1) 3-Phospho-D-glycerate <=> 3-Phosphonooxypyruvate. 3-Phospho-D-glycerate + NAD+ <=> 3-Phosphonooxypyruvate + NADH + H+ (R01513, EC 1.1.1.95). Catalysed by D-3-phosphoglycerate dehydrogenase / 2-oxoglutarate reductase: PHGDH (102512691).
2) 3-Phosphonooxypyruvate <=> O-Phospho-L-serine. O-Phospho-L-serine + 2-Oxoglutarate <=> 3-Phosphonooxypyruvate + L-Glutamate (R04173, EC 2.6.1.52). Catalysed by phosphoserine aminotransferase: PSAT1 (102507895).
3) O-Phospho-L-serine => L-Serine. O-Phospho-L-serine + H2O <=> L-Serine + Orthophosphate (R00582, EC 3.1.3.3). Catalysed by phosphoserine phosphatase: PSPH (102511218).

Proline biosynthesis, glutamate => proline (module M00015, complete in this genome)
1) L-Glutamate => L-Glutamyl 5-phosphate. ATP + L-Glutamate <=> ADP + L-Glutamyl 5-phosphate (R00239, EC 2.7.2.11). Catalysed by delta-1-pyrroline-5-carboxylate synthetase: ALDH18A1 (102523778).
2) L-Glutamyl 5-phosphate => L-Glutamate 5-semialdehyde. L-Glutamate 5-semialdehyde + Orthophosphate + NADP+ <=> L-Glutamyl 5-phosphate + NADPH + H+ (R03313, EC 1.2.1.41). Catalysed by delta-1-pyrroline-5-carboxylate synthetase: ALDH18A1.
3) L-Glutamate 5-semialdehyde => (S)-1-Pyrroline-5-carboxylate. L-Glutamate 5-semialdehyde <=> (S)-1-Pyrroline-5-carboxylate + H2O (R03314). Non-enzymatic.
4) (S)-1-Pyrroline-5-carboxylate => L-Proline. L-Proline + NADP+ <=> (S)-1-Pyrroline-5-carboxylate + NADPH + H+ (R01251, EC 1.5.1.2). Catalysed by pyrroline-5-carboxylate reductase: PYCR1 (102505304), PYCR3 (102510638), PYCR2 (102518777).

Cysteine biosynthesis, homocysteine + serine => cysteine (module M00338, complete in this genome)
1) L-Serine + L-Homocysteine => L-Cystathionine. L-Serine + L-Homocysteine <=> L-Cystathionine + H2O (R01290, EC 4.2.1.22). Catalysed by cystathionine beta-synthase: CBS (102520717).
2) L-Cystathionine => L-Cysteine. L-Cystathionine + H2O <=> L-Cysteine + Ammonia + 2-Oxobutanoate (R01001, EC 4.4.1.1). Catalysed by cystathionine gamma-lyase: CTH (102505835).

Further reactions
- 3-Methyl-2-oxobutanoic acid <=> L-Valine. L-Valine + 2-Oxoglutarate <=> 3-Methyl-2-oxobutanoic acid + L-Glutamate (R01214, EC 2.6.1.42). Catalysed by branched-chain amino acid aminotransferase: BCAT2 (102513928), BCAT1 (102515345).
- (S)-3-Methyl-2-oxopentanoic acid <=> L-Isoleucine. L-Isoleucine + 2-Oxoglutarate <=> (S)-3-Methyl-2-oxopentanoic acid + L-Glutamate (R02199, EC 2.6.1.42). Catalysed by branched-chain amino acid aminotransferase: BCAT2, BCAT1.
- L-Homocysteine => L-Methionine. 5-Methyltetrahydrofolate + L-Homocysteine <=> Tetrahydrofolate + L-Methionine (R00946, EC 2.1.1.13). Catalysed by 5-methyltetrahydrofolate--homocysteine methyltransferase: MTR (102505158).
- L-Glutamate => N-Acetyl-L-glutamate. Acetyl-CoA + L-Glutamate <=> CoA + N-Acetyl-L-glutamate (R00259, EC 2.3.1.1). Catalysed by N-acetylglutamate synthase: NAGS (102515366).
- L-Threonine => 2-Oxobutanoate. L-Threonine <=> 2-Oxobutanoate + Ammonia (R00996, EC 4.3.1.19). Catalysed by L-serine/L-threonine ammonia-lyase: SDSL (102508046), SDS (102510690).
- L-Methionine => S-Adenosyl-L-methionine. Orthophosphate + Diphosphate + S-Adenosyl-L-methionine <=> ATP + L-Methionine + H2O (R00177, EC 2.5.1.6). Catalysed by S-adenosylmethionine synthetase: MAT2B (102505516), MAT2A (102506642), MAT1A (102506798).
- N-Acetylornithine => L-Ornithine. N-Acetylornithine + H2O <=> Acetate + L-Ornithine (R00669, EC 3.5.1.14). Catalysed by aminoacylase: 102512036.
- D-Fructose 6-phosphate <=> D-Fructose 1,6-bisphosphate. ATP + D-Fructose 6-phosphate <=> ADP + D-Fructose 1,6-bisphosphate (R00756, EC 2.7.1.11). Catalysed by 6-phosphofructokinase 1: PFKP (102512654), PFKM (102516507), PFKL (102517074).
- D-Fructose 1,6-bisphosphate <=> D-Glyceraldehyde 3-phosphate. D-Fructose 1,6-bisphosphate <=> Glycerone phosphate + D-Glyceraldehyde 3-phosphate (R01068, EC 4.1.2.13). Catalysed by fructose-bisphosphate aldolase, class I: ALDOA (102504579), ALDOB (102519242), ALDOC (102522054).
- Phenylpyruvate => L-Phenylalanine. L-Phenylalanine + 2-Oxoglutarate <=> Phenylpyruvate + L-Glutamate (R00694, EC 2.6.1.1). Catalysed by aspartate aminotransferase, cytoplasmic: GOT1 (102517386), GOT1L1 (102520685); aspartate aminotransferase, mitochondrial: GOT2 (102523299).
- 3-(4-Hydroxyphenyl)pyruvate => L-Tyrosine. L-Tyrosine + 2-Oxoglutarate <=> 3-(4-Hydroxyphenyl)pyruvate + L-Glutamate (R00734, EC 2.6.1.1). Catalysed by aspartate aminotransferase, cytoplasmic: GOT1, GOT1L1; aspartate aminotransferase, mitochondrial: GOT2.
- D-Ribose 5-phosphate => 5-Phospho-alpha-D-ribose 1-diphosphate. ATP + D-Ribose 5-phosphate <=> AMP + 5-Phospho-alpha-D-ribose 1-diphosphate (R01049, EC 2.7.6.1). Catalysed by ribose-phosphate pyrophosphokinase: PRPS1 (102506884), PRPS2 (102518486), PRPS1L1 (106730313).
- Pyruvate => Oxaloacetate. ATP + Pyruvate + HCO3- <=> ADP + Orthophosphate + Oxaloacetate (R00344, EC 6.4.1.1). Catalysed by pyruvate carboxylase: PC (102524322).
- L-Aspartate <=> Oxaloacetate. L-Aspartate + 2-Oxoglutarate <=> Oxaloacetate + L-Glutamate (R00355, EC 2.6.1.1). Catalysed by aspartate aminotransferase, cytoplasmic: GOT1, GOT1L1; aspartate aminotransferase, mitochondrial: GOT2.
- L-Aspartate => L-Asparagine. ATP + L-Aspartate + L-Glutamine + H2O <=> AMP + Diphosphate + L-Asparagine + L-Glutamate (R00578, EC 6.3.5.4). Catalysed by asparagine synthase (glutamine-hydrolysing): ASNS (102514719).
- L-Glutamate => L-Glutamine. ATP + L-Glutamate + Ammonia <=> ADP + Orthophosphate + L-Glutamine (R00253, EC 6.3.1.2). Catalysed by glutamine synthetase: GLUL (102511121), 102516936.
- L-Threonine <=> Glycine. L-Threonine <=> Glycine + Acetaldehyde (R00751, EC 4.1.2.48). Catalysed by threonine aldolase: 102513394.
- Glycine <=> L-Serine. 5,10-Methylenetetrahydrofolate + Glycine + H2O <=> Tetrahydrofolate + L-Serine (R00945, EC 2.1.2.1). Catalysed by glycine hydroxymethyltransferase: SHMT1 (102506187), SHMT2 (102514718).
- L-Serine => Pyruvate. L-Serine <=> Pyruvate + Ammonia (R00220, EC 4.3.1.17, 4.3.1.19). Catalysed by L-serine/L-threonine ammonia-lyase: SDSL, SDS.
- 2-Oxoglutarate <=> L-Glutamate. L-Alanine + 2-Oxoglutarate <=> Pyruvate + L-Glutamate (R00258, EC 2.6.1.2). Catalysed by alanine transaminase: GPT2 (102511186), GPT (102522153).
- (S)-1-Pyrroline-5-carboxylate => L-Proline. L-Proline + NAD+ <=> (S)-1-Pyrroline-5-carboxylate + NADH + H+ (R01248, EC 1.5.1.2). Catalysed by pyrroline-5-carboxylate reductase: PYCR1, PYCR3, PYCR2.
- L-Phenylalanine => L-Tyrosine. Tetrahydrobiopterin + L-Phenylalanine + Oxygen <=> Dihydrobiopterin + L-Tyrosine + H2O (R01795, EC 1.14.16.1). Catalysed by phenylalanine-4-hydroxylase: PAH (102516611).
- L-Leucine <=> 4-Methyl-2-oxopentanoate. L-Leucine + 2-Oxoglutarate <=> 4-Methyl-2-oxopentanoate + L-Glutamate (R01090, EC 2.6.1.42). Catalysed by branched-chain amino acid aminotransferase: BCAT2, BCAT1.

Modules complete in this genome
- Serine biosynthesis, glycerate-3P => serine (M00020)
- Urea cycle (M00029)
- Cysteine biosynthesis, homocysteine + serine => cysteine (M00338)
- Citrate cycle, first carbon oxidation, oxaloacetate => 2-oxoglutarate (M00010)
- Glycolysis, core module involving three-carbon compounds (M00002)
- PRPP biosynthesis, ribose-5P => PRPP (M00005)
- Pentose phosphate pathway, non-oxidative phase, fructose-6P => ribose-5P (M00007)
- Proline biosynthesis, glutamate => proline (M00015)
- Arginine biosynthesis, ornithine => arginine (M00844)
